Oxidoreduction of electron transfer metabolites in an organism or community that the file does not name
Subsystem of SRR9206047.asm1 (Gibbons-Lab/2021_microbiome_course_data), a genome-scale metabolic model of an organism or community that the file does not name. It holds 3 reactions and 4 genes.
The model file names no subsystems; reactions are grouped by the subsystem or pathway that their identifiers have in BiGG, VMH, KEGG or MetaCyc, so a group may be only a fragment of its pathway.

1. FNRR3
   Oxidized ferredoxin + Hydrogen → Reduced ferredoxin + 2 H+  (cytosol)
   Genes: k141_120_141 or k141_28_28

2. NADH dehydrogenase (ubiquinone-8 & 3.5 protons), EC 1.6.5.3
   4.5 H+ [cytosol] + NADH [cytosol] + Ubiquinone-8 [cytosol] → 3.5 H+ [extracellular space] + NAD+ [cytosol] + Ubiquinol-8 [cytosol]
   Genes: k141_120_140 and k141_120_141 and k141_120_142

3. Succinyl-coA reductase (NADPH), EC 1.2.1.76
   H+ + NADPH + Succinyl-CoA ⇌ CoA + NADP+ + Succinic semialdehyde  (cytosol)

Genes: k141_120_141, k141_28_28, k141_120_140, k141_120_142